Microbial metabolism in diverse environments - Streptomyces sp. S1D4-11 (part 2 of 3)
KEGG pathway stsd01120
Organism: Streptomyces sp. S1D4-11 (Prokaryotes > Bacteria > Actinomycetota > Streptomyces)
The steps and any description are KEGG's general ones. This genome's genes are matched to them by orthology.

## Further reactions
  Acetate <=> Acetyl-CoA. ATP + Acetate + CoA <=> AMP + Diphosphate + Acetyl-CoA (R00235, EC 6.2.1.1). Catalysed by acetyl-CoA synthetase: acs (HEP87_29605), HEP87_40530.
  10-Formyltetrahydrofolate <=> 5,10-Methenyltetrahydrofolate. 5,10-Methenyltetrahydrofolate + H2O <=> 10-Formyltetrahydrofolate + H+ (R01655, EC 3.5.4.9). Catalysed by methylenetetrahydrofolate dehydrogenase (NADP+) / methenyltetrahydrofolate cyclohydrolase: HEP87_32370.
  5,10-Methenyltetrahydrofolate <=> 5,10-Methylenetetrahydrofolate. 5,10-Methylenetetrahydrofolate + NADP+ <=> 5,10-Methenyltetrahydrofolate + NADPH (R01220, EC 1.5.1.5). Catalysed by methylenetetrahydrofolate dehydrogenase (NADP+) / methenyltetrahydrofolate cyclohydrolase: HEP87_32370.
  5,10-Methylenetetrahydrofolate <=> 5-Methyltetrahydrofolate. 5-Methyltetrahydrofolate + NAD+ <=> 5,10-Methylenetetrahydrofolate + NADH + H+ (R07168, EC 1.5.1.54). Catalysed by methylenetetrahydrofolate reductase (NADH): HEP87_04505, HEP87_05805, metF (HEP87_16585).
  Cadaverine <=> 5-Aminopentanal. Cadaverine + 2-Oxoglutarate <=> 5-Aminopentanal + L-Glutamate (R12214, EC 2.6.1.82). Catalysed by putrescine aminotransferase: HEP87_45225.
  Benzylsuccinate <=> Benzylsuccinyl-CoA. Benzylsuccinate + Succinyl-CoA <=> Benzylsuccinyl-CoA + Succinate (R05588, EC 2.8.3.15). Catalysed by benzylsuccinate CoA-transferase BbsE subunit: HEP87_55035.
  E-Phenylitaconyl-CoA <=> (2S)-[(R)-Hydroxy(phenyl)methyl]succinyl-CoA. E-Phenylitaconyl-CoA + H2O <=> (2S)-[(R)-Hydroxy(phenyl)methyl]succinyl-CoA (R05599, EC 4.2.1.180). Catalysed by (E)-benzylidenesuccinyl-CoA hydratase: HEP87_54950.
  Maleic acid <=> Fumarate (R01087, EC 5.2.1.1). Catalysed by maleate isomerase: HEP87_21440.
  (2R)-O-Phospho-3-sulfolactate <=> (2R)-3-Sulfolactate. (2R)-O-Phospho-3-sulfolactate + H2O <=> (2R)-3-Sulfolactate + Orthophosphate (R05789, EC 3.1.3.71). Catalysed by 2-phosphosulfolactate phosphatase: HEP87_22330.
  (2R)-3-Sulfolactate <=> 3-Sulfopyruvate. (2R)-3-Sulfolactate + NAD+ <=> 3-Sulfopyruvate + NADH + H+ (R07136, EC 1.1.1.37). Catalysed by malate dehydrogenase: HEP87_32390.
  D-Galactonate <=> 2-Dehydro-3-deoxy-D-galactonate. D-Galactonate <=> 2-Dehydro-3-deoxy-D-galactonate + H2O (R03033, EC 4.2.1.6). Catalysed by galactonate dehydratase: HEP87_18730.
  5-Carboxymethyl-2-hydroxymuconate <=> 5-Carboxy-2-oxohept-3-enedioate (R04379, EC 5.3.3.10). Catalysed by 5-carboxymethyl-2-hydroxymuconate isomerase: HEP87_17165.
  2-Hydroxycyclohexane-1-carbonyl-CoA <=> 2-Oxocyclohexane-1-carbonyl-CoA. 2-Hydroxycyclohexane-1-carbonyl-CoA + NAD+ <=> 2-Oxocyclohexane-1-carbonyl-CoA + NADH + H+ (R05582, EC 1.1.1.-). Catalysed by 2-hydroxycyclohexanecarboxyl-CoA dehydrogenase: HEP87_05315.
  3-Oxopropanoate <=> Acetyl-CoA. 3-Oxopropanoate + CoA + NAD+ <=> Acetyl-CoA + CO2 + NADH + H+ (R00705, EC 1.2.1.18, 1.2.1.27). Catalysed by malonate-semialdehyde dehydrogenase (acetylating) / methylmalonate-semialdehyde dehydrogenase: HEP87_07045, mmsA (HEP87_20850).
  3-Oxopropanoate <=> Acetyl-CoA. 3-Oxopropanoate + CoA + NADP+ <=> Acetyl-CoA + CO2 + NADPH + H+ (R00706, EC 1.2.1.18). Catalysed by malonate-semialdehyde dehydrogenase (acetylating) / methylmalonate-semialdehyde dehydrogenase: HEP87_07045, mmsA.
  D-Fructose 6-phosphate <=> D-Fructose 1,6-bisphosphate. ATP + D-Fructose 6-phosphate <=> ADP + D-Fructose 1,6-bisphosphate (R00756, EC 2.7.1.11). Catalysed by ATP-dependent phosphofructokinase / diphosphate-dependent phosphofructokinase: HEP87_10340, HEP87_16665, HEP87_35690.
  2-Oxo-2,3-dihydrofuran-5-acetate <=> 3-Oxoadipate. 2-Oxo-2,3-dihydrofuran-5-acetate + H2O <=> 3-Oxoadipate (R02991, EC 3.1.1.24). Catalysed by 3-oxoadipate enol-lactonase: HEP87_08475; 3-oxoadipate enol-lactonase / 4-carboxymuconolactone decarboxylase: pcaC (HEP87_41880), pcaD (HEP87_44550).
  Nitrite <=> Ammonia. Ammonia + 3 NAD+ + 2 H2O <=> Nitrite + 3 NADH + 3 H+ (R00787, EC 1.7.1.15). Catalysed by nitrite reductase (NADH) large subunit: nirB (HEP87_19180); nitrite reductase (NADH) small subunit: nirD (HEP87_19185).
  Thiosulfate <=> Tetrathionate. 2 Thiosulfate + Decylubiquinone <=> Tetrathionate + Decylubiquinol (R07177, EC 1.8.5.2). Catalysed by thiosulfate dehydrogenase (quinone) large subunit: HEP87_24610, HEP87_32210, HEP87_49300.
  (Z)-But-2-ene-1,2,3-tricarboxylate <=> (2S,3R)-3-Hydroxybutane-1,2,3-tricarboxylate. (2S,3R)-3-Hydroxybutane-1,2,3-tricarboxylate <=> (Z)-But-2-ene-1,2,3-tricarboxylate + H2O (R04425, EC 4.2.1.99). Catalysed by aconitate hydratase A / 2-methylisocitrate dehydratase: acnA.
  Acetaldehyde <=> Acetate. Acetaldehyde + NAD+ + H2O <=> Acetate + NADH + H+ (R00710, EC 1.2.1.3). Catalysed by aldehyde dehydrogenase (NAD+): HEP87_01225, HEP87_07090, HEP87_13985, HEP87_18085, HEP87_30015, HEP87_33030, HEP87_55215.
  Acetate <=> Acetyl-CoA. ATP + Acetate + CoA <=> ADP + Acetyl-CoA + Orthophosphate (R00229, EC 6.2.1.13). Catalysed by acetate---CoA ligase (ADP-forming): HEP87_24625.
  Acetaldehyde <=> Acetate. Acetaldehyde + NADP+ + H2O <=> Acetate + NADPH + H+ (R00711, EC 1.2.1.-). Catalysed by aldehyde dehydrogenase: HEP87_10175.
  Glycolate <=> Glyoxylate. Glycolate + Oxygen <=> Glyoxylate + Hydrogen peroxide (R00475, EC 1.1.3.15). Catalysed by glycolate dehydrogenase FAD-linked subunit: HEP87_21980.
  Glycolate <=> Glyoxylate. Glycolate + Acceptor <=> Glyoxylate + Reduced acceptor (R00476, EC 1.1.99.14). Catalysed by glycolate dehydrogenase FAD-linked subunit: HEP87_21980.
  Pyruvate <=> Phosphoenolpyruvate. ATP + Pyruvate <=> ADP + Phosphoenolpyruvate (R00200, EC 2.7.1.40). Catalysed by pyruvate kinase: pyk (HEP87_35675).
  Phosphoenolpyruvate <=> Enolpyruvoyl-2-diphospho-5'-guanosine. Phosphoenolpyruvate + GTP <=> Enolpyruvoyl-2-diphospho-5'-guanosine + Diphosphate (R12646, EC 2.7.7.105). Catalysed by 2-phospho-L-lactate/phosphoenolpyruvate guanylyltransferase: cofC.
  Enolpyruvoyl-2-diphospho-5'-guanosine + 7,8-Didemethyl-8-hydroxy-5-deazariboflavin <=> Dehydro coenzyme F420-0. Enolpyruvoyl-2-diphospho-5'-guanosine + 7,8-Didemethyl-8-hydroxy-5-deazariboflavin <=> GMP + Dehydro coenzyme F420-0 (R12648, EC 2.7.8.28). Catalysed by LPPG:FO 2-phospho-L-lactate transferase: cofD.
  Dehydro coenzyme F420-0 <=> Coenzyme F420-0. Coenzyme F420-0 + FMN <=> Dehydro coenzyme F420-0 + Reduced FMN (R12720, EC 1.3.8.17). Catalysed by dehydro coenzyme F420 reductase / coenzyme F420-0:L-glutamate ligase / coenzyme F420-1:gamma-L-glutamate ligase: HEP87_22665.
  Pyruvate <=> Acetyl-CoA. Pyruvate + CoA + NAD+ <=> Acetyl-CoA + CO2 + NADH + H+ (R00209, EC 1.2.1.104). Catalysed by pyruvate dehydrogenase E1 component: aceE (HEP87_16975), aceE (HEP87_18560); dihydrolipoyl dehydrogenase: lpdA (HEP87_07215), lpdA (HEP87_16955).
  Pyruvate + Succinate semialdehyde <=> 2,4-Dihydroxyhept-2-enedioate. Succinate semialdehyde + Pyruvate <=> 2,4-Dihydroxyhept-2-enedioate (R01647, EC 4.1.2.52). Catalysed by 4-hydroxy-2-oxoheptanedioate aldolase: HEP87_52265.
  Succinate semialdehyde <=> Succinate. Succinate semialdehyde + NAD+ + H2O <=> Succinate + NADH + H+ (R00713, EC 1.2.1.16). Catalysed by succinate-semialdehyde dehydrogenase / glutarate-semialdehyde dehydrogenase: HEP87_10285, HEP87_32160, HEP87_51795.
  Succinate semialdehyde <=> Succinate. Succinate semialdehyde + NADP+ + H2O <=> Succinate + NADPH + H+ (R00714, EC 1.2.1.16, 1.2.1.79). Catalysed by succinate-semialdehyde dehydrogenase / glutarate-semialdehyde dehydrogenase: HEP87_10285, HEP87_32160, HEP87_51795.
  (S)-3-Hydroxybutanoyl-CoA <=> Acetoacetyl-CoA. (S)-3-Hydroxybutanoyl-CoA + NADP+ <=> Acetoacetyl-CoA + NADPH + H+ (R01976, EC 1.1.1.157). Catalysed by 3-hydroxybutyryl-CoA dehydrogenase: HEP87_13165, HEP87_27895, HEP87_35485, HEP87_42430, HEP87_46745, HEP87_55160, HEP87_55535.
  Oxaloacetate <=> Phosphoenolpyruvate. GTP + Oxaloacetate <=> GDP + Phosphoenolpyruvate + CO2 (R00431, EC 4.1.1.32). Catalysed by phosphoenolpyruvate carboxykinase (GTP): HEP87_33440.
  Oxaloacetate <=> Phosphoenolpyruvate. ITP + Oxaloacetate <=> IDP + Phosphoenolpyruvate + CO2 (R00726, EC 4.1.1.32). Catalysed by phosphoenolpyruvate carboxykinase (GTP): HEP87_33440.
  Adipate semialdehyde <=> Adipate. Adipate semialdehyde + NADP+ + H2O <=> Adipate + NADPH + H+ (R05099, EC 1.2.1.4). Catalysed by NADP-dependent aldehyde dehydrogenase: HEP87_15065, HEP87_55910.
  L-Glutamate <=> L-Glutamine. 2 L-Glutamate + NADP+ <=> L-Glutamine + 2-Oxoglutarate + NADPH + H+ (R00114, EC 1.4.1.13). Catalysed by glutamate synthase (NADPH) small chain: HEP87_15740, HEP87_16155.
  L-Glutamate <=> 2-Oxoglutarate. L-Glutamate + NAD+ + H2O <=> 2-Oxoglutarate + Ammonia + NADH + H+ (R00243, EC 1.4.1.2, 1.4.1.3). Catalysed by glutamate dehydrogenase (NAD(P)+): HEP87_44990; glutamate dehydrogenase: HEP87_22465.
  2-Oxoglutarate <=> Succinyl-CoA. 2-Oxoglutarate + CoA + NAD+ <=> Succinyl-CoA + CO2 + NADH + H+ (R08549, EC 1.2.1.105). Catalysed by dihydrolipoyl dehydrogenase: lpdA; multifunctional 2-oxoglutarate metabolism enzyme: HEP87_34955.
  L-Glutamate <=> 4-Aminobutanoate. L-Glutamate <=> 4-Aminobutanoate + CO2 (R00261, EC 4.1.1.15). Catalysed by glutamate decarboxylase: HEP87_30030, HEP87_41275.
  4-Aminobutanoate <=> Succinate semialdehyde. 4-Aminobutanoate + 2-Oxoglutarate <=> Succinate semialdehyde + L-Glutamate (R01648, EC 2.6.1.19). Catalysed by 4-aminobutyrate aminotransferase: HEP87_41960; 4-aminobutyrate aminotransferase / (S)-3-amino-2-methylpropionate transaminase / 5-aminovalerate transaminase: gabT.
  (S)-4-Amino-5-oxopentanoate <=> 5-Aminolevulinate. 5-Aminolevulinate <=> (S)-4-Amino-5-oxopentanoate (R02272, EC 5.4.3.8). Catalysed by glutamate-1-semialdehyde 2,1-aminomutase: hemL (HEP87_30750), HEP87_38545.
  Porphobilinogen <=> Hydroxymethylbilane. 4 Porphobilinogen + H2O <=> Hydroxymethylbilane + 4 Ammonia (R00084, EC 2.5.1.61). Catalysed by hydroxymethylbilane synthase: hemC (HEP87_21005), hemC (HEP87_30480).
  3-Phospho-D-glycerate <=> 3-Phosphonooxypyruvate. 3-Phospho-D-glycerate + NAD+ <=> 3-Phosphonooxypyruvate + NADH + H+ (R01513, EC 1.1.1.95). Catalysed by D-3-phosphoglycerate dehydrogenase / 2-oxoglutarate reductase: serA (HEP87_36225), HEP87_52245.
  D-Fructose 6-phosphate <=> D-Fructose 1,6-bisphosphate. Diphosphate + D-Fructose 6-phosphate <=> Orthophosphate + D-Fructose 1,6-bisphosphate (R00764, EC 2.7.1.90). Catalysed by ATP-dependent phosphofructokinase / diphosphate-dependent phosphofructokinase: HEP87_10340, HEP87_16665, HEP87_35690.
  D-Ribose 5-phosphate <=> 5-Phospho-alpha-D-ribose 1-diphosphate. ATP + D-Ribose 5-phosphate <=> AMP + 5-Phospho-alpha-D-ribose 1-diphosphate (R01049, EC 2.7.6.1). Catalysed by ribose-phosphate pyrophosphokinase: HEP87_23270, HEP87_47275.
  L-Serine <=> 5,10-Methylenetetrahydromethanopterin. L-Serine + 5,6,7,8-Tetrahydromethanopterin <=> 5,10-Methylenetetrahydromethanopterin + Glycine + H2O (R09099, EC 2.1.2.1). Catalysed by glycine hydroxymethyltransferase: glyA, HEP87_32525.
  2-Phospho-D-glycerate <=> 3-Phospho-D-glycerate (R01518, EC 5.4.2.11). Catalysed by 2,3-bisphosphoglycerate-dependent phosphoglycerate mutase: HEP87_25530; 2,3-bisphosphoglycerate-dependent phosphoglycerate mutase: HEP87_11320.
  alpha-D-Glucose 6-phosphate <=> beta-D-Fructose 6-phosphate (R02740, EC 5.3.1.9). Catalysed by glucose-6-phosphate isomerase: pgi.
  Homogentisate <=> 4-Maleylacetoacetate. Homogentisate + Oxygen <=> 4-Maleylacetoacetate (R02519, EC 1.13.11.5). Catalysed by homogentisate 1,2-dioxygenase: hmgA (HEP87_14020).
  Benzene-1,2,4-triol <=> 2-Maleylacetate. Benzene-1,2,4-triol + Oxygen <=> 2-Maleylacetate (R03891, EC 1.13.11.37). Catalysed by hydroxyquinol 1,2-dioxygenase: HEP87_45290.
  Benzene-1,2,4-triol <=> 3-Hydroxy-cis,cis-muconate. Benzene-1,2,4-triol + Oxygen <=> 3-Hydroxy-cis,cis-muconate (R04061, EC 1.13.11.37). Catalysed by hydroxyquinol 1,2-dioxygenase: HEP87_45290.
  Maleylpyruvate <=> 3-Fumarylpyruvate (R03868, EC 5.2.1.4). Catalysed by maleylpyruvate isomerase: HEP87_15610.
  4-Hydroxybenzoate <=> Phenol. 4-Hydroxybenzoate <=> Phenol + CO2 (R01238, EC 4.1.1.61). Catalysed by flavin prenyltransferase: HEP87_30860, HEP87_53735, HEP87_53745.
  3,4-Dihydroxybenzoate <=> 3-Carboxy-cis,cis-muconate. 3,4-Dihydroxybenzoate + Oxygen <=> 3-Carboxy-cis,cis-muconate (R01631, EC 1.13.11.3). Catalysed by protocatechuate 3,4-dioxygenase, alpha subunit: pcaG (HEP87_44560).
  Formate <=> CO2. Formate + NAD+ <=> H+ + CO2 + NADH (R00519, EC 1.17.1.9). Catalysed by formate dehydrogenase: HEP87_08325, HEP87_28360; formate dehydrogenase subunit gamma: HEP87_13840.
  4-Hydroxybenzoate <=> 3,4-Dihydroxybenzoate. 4-Hydroxybenzoate + Oxygen + NADPH + H+ <=> 3,4-Dihydroxybenzoate + NADP+ + H2O (R01298, EC 1.14.13.2). Catalysed by p-hydroxybenzoate 3-monooxygenase: HEP87_46205.
  S-(Hydroxymethyl)glutathione <=> S-Formylglutathione. S-(Hydroxymethyl)glutathione + NAD+ <=> S-Formylglutathione + NADH + H+ (R06983, EC 1.1.1.284). Catalysed by S-(hydroxymethyl)glutathione dehydrogenase / alcohol dehydrogenase: HEP87_17970.
  3-Hydroxybenzaldehyde <=> 3-Hydroxybenzoate. 3-Hydroxybenzaldehyde + NAD+ + H2O <=> 3-Hydroxybenzoate + NADH + H+ (R07667, EC 1.2.1.28). Catalysed by benzaldehyde dehydrogenase (NAD): HEP87_46210.
  4-Hydroxybenzaldehyde <=> 4-Hydroxybenzoate. 4-Hydroxybenzaldehyde + NAD+ + H2O <=> 4-Hydroxybenzoate + NADH + H+ (R01293, EC 1.2.1.28). Catalysed by benzaldehyde dehydrogenase (NAD): HEP87_46210.
  D-Gluconic acid <=> 6-Phospho-D-gluconate. ATP + D-Gluconic acid <=> ADP + 6-Phospho-D-gluconate (R01737, EC 2.7.1.12). Catalysed by gluconokinase: HEP87_09100, HEP87_13820.
  L-Aspartate 4-semialdehyde <=> (2S,4S)-4-Hydroxy-2,3,4,5-tetrahydrodipicolinate. L-Aspartate 4-semialdehyde + Pyruvate <=> (2S,4S)-4-Hydroxy-2,3,4,5-tetrahydrodipicolinate + H2O (R10147, EC 4.3.3.7). Catalysed by 4-hydroxy-tetrahydrodipicolinate synthase: HEP87_15200, dapA (HEP87_15325), HEP87_19430, dapA (HEP87_37550), HEP87_63815, HEP87_64585.
  Ectoine <=> 5-Hydroxyectoine. Ectoine + 2-Oxoglutarate + Oxygen <=> 5-Hydroxyectoine + Succinate + CO2 (R08050, EC 1.14.11.55). Catalysed by ectoine hydroxylase: thpD (HEP87_15040).
  3-Hydroxypimeloyl-CoA <=> 3-Oxopimeloyl-CoA. 3-Hydroxypimeloyl-CoA + NAD+ <=> 3-Oxopimeloyl-CoA + NADH + H+ (R05305, EC 1.1.1.35). Catalysed by 3-hydroxyacyl-CoA dehydrogenase / enoyl-CoA hydratase / 3-hydroxybutyryl-CoA epimerase: HEP87_44745.
  3-Oxopimeloyl-CoA <=> Glutaryl-CoA. 3-Oxopimeloyl-CoA + CoA <=> Glutaryl-CoA + Acetyl-CoA (R05586, EC 2.3.1.16). Catalysed by acetyl-CoA acyltransferase: HEP87_05075, HEP87_11650, HEP87_16085, HEP87_18020, HEP87_18185, HEP87_38950.
  Xanthine <=> Urate. Xanthine + NAD+ + H2O <=> Urate + NADH + H+ (R02103, EC 1.17.1.4). Catalysed by xanthine dehydrogenase YagR molybdenum-binding subunit: HEP87_54815; xanthine dehydrogenase YagS FAD-binding subunit: HEP87_54805; xanthine dehydrogenase YagT iron-sulfur-binding subunit: HEP87_09715, HEP87_54800.
  Urate <=> 5-Hydroxyisourate. Urate + Oxygen + H2O <=> 5-Hydroxyisourate + Hydrogen peroxide (R02106, EC 1.7.3.3). Catalysed by urate oxidase: pucL (HEP87_40590).
  5-Hydroxyisourate <=> 5-Hydroxy-2-oxo-4-ureido-2,5-dihydro-1H-imidazole-5-carboxylate. 5-Hydroxyisourate + H2O <=> 5-Hydroxy-2-oxo-4-ureido-2,5-dihydro-1H-imidazole-5-carboxylate (R06601, EC 3.5.2.17). Catalysed by 5-hydroxyisourate hydrolase: uraH (HEP87_40585).
  5-Hydroxy-2-oxo-4-ureido-2,5-dihydro-1H-imidazole-5-carboxylate <=> (S)-Allantoin. 5-Hydroxy-2-oxo-4-ureido-2,5-dihydro-1H-imidazole-5-carboxylate <=> (S)-Allantoin + CO2 (R06604, EC 4.1.1.97). Catalysed by 2-oxo-4-hydroxy-4-carboxy-5-ureidoimidazoline decarboxylase: HEP87_32685, uraD (HEP87_40580).
  (S)-Allantoin <=> Allantoate. (S)-Allantoin + H2O <=> Allantoate (R02425, EC 3.5.2.5). Catalysed by allantoinase: allB (HEP87_40720).
  Allantoate <=> (S)-Ureidoglycolate + Urea. Allantoate + H2O <=> (S)-Ureidoglycolate + Urea (R02422, EC 3.5.3.4). Catalysed by allantoicase: alc (HEP87_40725).
  Urea <=> HCO3- + Ammonia. Urea + 2 H2O <=> HCO3- + 2 Ammonia (R13420, EC 3.5.1.5). Catalysed by urease subunit alpha: HEP87_10475; urease subunit beta: HEP87_10480; urease subunit gamma: HEP87_10485.
  Ammonia <=> L-Glutamine. ATP + L-Glutamate + Ammonia <=> ADP + Orthophosphate + L-Glutamine (R00253, EC 6.3.1.2). Catalysed by glutamine synthetase: glnA (HEP87_17050), glnII (HEP87_17110), glnA (HEP87_17360).
  (S)-Allantoin <=> (R)(-)-Allantoin (R03925, EC 5.1.99.3). Catalysed by allantoin racemase: HEP87_15820.
  1,3,7-Trimethyluric acid <=> 3,6,8-Trimethylallantoin. 1,3,7-Trimethyluric acid + Oxygen + 2 H2O <=> 3,6,8-Trimethylallantoin + CO2 + Hydrogen peroxide (R07981, EC 1.7.3.3). Catalysed by urate oxidase: pucL.
  Acrylic acid <=> Acrylamide. Acrylic acid + Ammonia <=> Acrylamide + H2O (R05551, EC 3.5.1.4). Catalysed by amidase: HEP87_39640, HEP87_43485, HEP87_46195.
  O-Succinyl-L-homoserine + Hydrogen sulfide <=> L-Homocysteine + Succinate (R01288, EC 2.5.1.48). Catalysed by cystathionine gamma-synthase: HEP87_33310.
  Hydrogen sulfide <=> Polysulfide. n Hydrogen sulfide + n Quinone <=> Polysulfide + n Hydroquinone (R10152, EC 1.8.5.4). Catalysed by sulfide:quinone oxidoreductase: HEP87_48690.
  3-Oxoadipate <=> 2-Maleylacetate. 3-Oxoadipate + NAD+ <=> 2-Maleylacetate + NADH + H+ (R02988, EC 1.3.1.32). Catalysed by maleylacetate reductase: HEP87_58005.
  3-Oxoadipate <=> 2-Maleylacetate. 3-Oxoadipate + NADP+ <=> 2-Maleylacetate + NADPH + H+ (R02989, EC 1.3.1.32). Catalysed by maleylacetate reductase: HEP87_58005.
  Anthraniloyl-CoA <=> 2-Amino-5-oxocyclohex-1-enecarbonyl-CoA. Anthraniloyl-CoA + Oxygen + 2 NADH + 2 H+ <=> 2-Amino-5-oxocyclohex-1-enecarbonyl-CoA + H2O + 2 NAD+ (R03998, EC 1.14.13.40). Catalysed by anthraniloyl-CoA monooxygenase: HEP87_38765.
  Anthraniloyl-CoA <=> 2-Amino-5-oxocyclohex-1-enecarbonyl-CoA. Anthraniloyl-CoA + Oxygen + 2 NADPH + 2 H+ <=> 2-Amino-5-oxocyclohex-1-enecarbonyl-CoA + H2O + 2 NADP+ (R03999, EC 1.14.13.40). Catalysed by anthraniloyl-CoA monooxygenase: HEP87_38765.
  Thiosulfate <=> Sulfite. Thiosulfate + Cyanide ion <=> Sulfite + Thiocyanate (R01931, EC 2.8.1.1). Catalysed by thiosulfate/3-mercaptopyruvate sulfurtransferase: HEP87_02340, HEP87_25755.
  Parapyruvate <=> Pyruvate. Parapyruvate <=> 2 Pyruvate (R00008, EC 4.1.3.17). Catalysed by 4-hydroxy-4-methyl-2-oxoglutarate aldolase: HEP87_04770, HEP87_48165.
  D-Glucose 1-phosphate <=> UDP-glucose. UTP + D-Glucose 1-phosphate <=> Diphosphate + UDP-glucose (R00289, EC 2.7.7.9). Catalysed by UTP--glucose-1-phosphate uridylyltransferase: galU (HEP87_23620).
  UDP-glucose <=> UDP-glucuronate. UDP-glucose + H2O + 2 NAD+ <=> UDP-glucuronate + 2 NADH + 2 H+ (R00286, EC 1.1.1.22). Catalysed by UDPglucose 6-dehydrogenase: HEP87_22735, HEP87_31830.
  4-Carboxy-4-hydroxy-2-oxoadipate <=> Pyruvate + Oxaloacetate. 4-Carboxy-4-hydroxy-2-oxoadipate <=> Oxaloacetate + Pyruvate (R00350, EC 4.1.3.17). Catalysed by 4-hydroxy-4-methyl-2-oxoglutarate aldolase: HEP87_04770, HEP87_48165.
  O-Phospho-L-serine <=> L-Serine. O-Phospho-L-serine + H2O <=> L-Serine + Orthophosphate (R00582, EC 3.1.3.3). Catalysed by phosphoserine phosphatase: serB (HEP87_14620), HEP87_27305.
  Ethanol <=> Acetaldehyde. Ethanol + NADP+ <=> Acetaldehyde + NADPH + H+ (R00746, EC 1.1.1.2). Catalysed by alcohol dehydrogenase (NADP+): HEP87_33200.
  Ethanol <=> Acetaldehyde. Ethanol + NAD+ <=> Acetaldehyde + NADH + H+ (R00754, EC 1.1.1.1). Catalysed by S-(hydroxymethyl)glutathione dehydrogenase / alcohol dehydrogenase: HEP87_17970; alcohol dehydrogenase, propanol-preferring: HEP87_06130, HEP87_35725.
  D-Fructose 1-phosphate <=> Glycerone phosphate. D-Fructose 1-phosphate <=> Glycerone phosphate + D-Glyceraldehyde (R02568, EC 4.1.2.13). Catalysed by fructose-bisphosphate aldolase, class II: HEP87_08930, fbaA.
  alpha-D-Glucose <=> beta-D-Glucose (R01602, EC 5.1.3.3). Catalysed by aldose 1-epimerase: HEP87_18650, HEP87_18760.
  beta-D-Glucose <=> D-Glucono-1,5-lactone. beta-D-Glucose + NAD+ <=> D-Glucono-1,5-lactone + NADH + H+ (R01520, EC 1.1.1.47). Catalysed by glucose 1-dehydrogenase: HEP87_09085.
  D-Glucono-1,5-lactone <=> D-Gluconic acid. D-Glucono-1,5-lactone + H2O <=> D-Gluconic acid (R01519, EC 3.1.1.17). Catalysed by gluconolactonase: HEP87_24345.
  beta-D-Glucose <=> D-Glucono-1,5-lactone. beta-D-Glucose + NADP+ <=> D-Glucono-1,5-lactone + NADPH + H+ (R01521, EC 1.1.1.47). Catalysed by glucose 1-dehydrogenase: HEP87_09085.
  beta-D-Glucose <=> beta-D-Glucose 6-phosphate. ATP + beta-D-Glucose <=> ADP + beta-D-Glucose 6-phosphate (R01600, EC 2.7.1.2). Catalysed by glucokinase: HEP87_25250, HEP87_40790.
  beta-D-Glucose <=> beta-D-Glucose 6-phosphate. Polyphosphate + beta-D-Glucose <=> Polyphosphate + beta-D-Glucose 6-phosphate (R02187, EC 2.7.1.63). Catalysed by polyphosphate glucokinase: ppgK (HEP87_33885).
  alpha-D-Glucose <=> alpha-D-Glucose 6-phosphate. ATP + alpha-D-Glucose <=> ADP + alpha-D-Glucose 6-phosphate (R01786, EC 2.7.1.2). Catalysed by glucokinase: HEP87_25250, HEP87_40790.
  alpha-D-Glucose <=> alpha-D-Glucose 6-phosphate. Polyphosphate + alpha-D-Glucose <=> Polyphosphate + alpha-D-Glucose 6-phosphate (R02189, EC 2.7.1.63). Catalysed by polyphosphate glucokinase: ppgK.
  D-Glucose 1-phosphate <=> alpha-D-Glucose 6-phosphate (R00959, EC 5.4.2.2). Catalysed by phosphoglucomutase: pgm (HEP87_50645).
  Butanoyl-CoA <=> Crotonoyl-CoA. Butanoyl-CoA + NAD+ <=> Crotonoyl-CoA + NADH + H+ (R01171, EC 1.3.1.44). Catalysed by enoyl-[acyl-carrier protein] reductase / trans-2-enoyl-CoA reductase (NAD+): fabV (HEP87_00505).
  Butanoyl-CoA <=> Crotonoyl-CoA. Butanoyl-CoA + NADP+ <=> Crotonoyl-CoA + NADPH + H+ (R09738, EC 1.3.1.86). Catalysed by crotonyl-CoA reductase: ccrA (HEP87_42420).
  myo-Inositol <=> 2,4,6/3,5-Pentahydroxycyclohexanone. myo-Inositol + NAD+ <=> 2,4,6/3,5-Pentahydroxycyclohexanone + NADH + H+ (R01183, EC 1.1.1.18). Catalysed by myo-inositol 2-dehydrogenase / D-chiro-inositol 1-dehydrogenase: HEP87_06730, HEP87_40760.
  2,4,6/3,5-Pentahydroxycyclohexanone <=> 3D-3,5/4-Trihydroxycyclohexane-1,2-dione. 2,4,6/3,5-Pentahydroxycyclohexanone <=> 3D-3,5/4-Trihydroxycyclohexane-1,2-dione + H2O (R02782, EC 4.2.1.44). Catalysed by inosose dehydratase: HEP87_07085, HEP87_20875.
  3D-3,5/4-Trihydroxycyclohexane-1,2-dione <=> 5-Deoxy-D-glucuronate. 3D-3,5/4-Trihydroxycyclohexane-1,2-dione + H2O <=> 5-Deoxy-D-glucuronate (R08603, EC 3.7.1.22). Catalysed by 3D-(3,5/4)-trihydroxycyclohexane-1,2-dione acylhydrolase (decyclizing): iolD (HEP87_20855).
  5-Deoxy-D-glucuronate <=> 2-Deoxy-5-keto-D-gluconic acid (R08503, EC 5.3.1.30). Catalysed by 5-deoxy-glucuronate isomerase: iolB (HEP87_20860).
  2-Deoxy-5-keto-D-gluconic acid <=> 2-Deoxy-5-keto-D-gluconic acid 6-phosphate. 2-Deoxy-5-keto-D-gluconic acid + ATP <=> 2-Deoxy-5-keto-D-gluconic acid 6-phosphate + ADP (R05661, EC 2.7.1.92). Catalysed by 5-dehydro-2-deoxygluconokinase: iolC (HEP87_07065), iolC (HEP87_20870).
  Benzoyl phosphate <=> Benzoate. Benzoyl phosphate + H2O <=> Benzoate + Orthophosphate (R01421, EC 3.6.1.7). Catalysed by acylphosphatase: HEP87_36740.
  Cholesterol <=> Cholest-4-en-3-one. Cholesterol + Oxygen <=> Cholest-4-en-3-one + Hydrogen peroxide (R01459, EC 1.1.3.6). Catalysed by cholesterol oxidase: HEP87_16730, HEP87_32165.
  Cholest-4-en-3-one <=> Delta4-Dafachronic acid. Cholest-4-en-3-one + 6 Reduced ferredoxin + 6 H+ + 3 Oxygen <=> Delta4-Dafachronic acid + 6 Oxidized ferredoxin + 4 H2O (R11357, EC 1.14.15.29). Catalysed by cholest-4-en-3-one 26-monooxygenase: HEP87_18190.
  Delta4-Dafachronic acid <=> (25S)-3-Oxocholest-4-en-26-oyl-CoA. ATP + Delta4-Dafachronic acid + CoA <=> AMP + Diphosphate + (25S)-3-Oxocholest-4-en-26-oyl-CoA (R10770, EC 6.2.1.42). Catalysed by 3-oxocholest-4-en-26-oate---CoA ligase: HEP87_06825.
  (25S)-3-Oxocholest-4-en-26-oyl-CoA <=> 3-Oxocholest-4,24-dien-26-oyl-CoA. (25S)-3-Oxocholest-4-en-26-oyl-CoA + Acceptor <=> 3-Oxocholest-4,24-dien-26-oyl-CoA + Reduced acceptor (R13463, EC 1.3.99.-). Catalysed by 3-oxocholest-4-en-26-oyl-CoA dehydrogenase alpha subunit: HEP87_26955.
  (25R)-3-Oxocholest-4-en-26-oate <=> (25R)-3-Oxocholest-4-en-26-oyl-CoA. (25R)-3-Oxocholest-4-en-26-oate + ATP + CoA <=> (25R)-3-Oxocholest-4-en-26-oyl-CoA + AMP + Diphosphate (R13461, EC 6.2.1.42). Catalysed by 3-oxocholest-4-en-26-oate---CoA ligase: HEP87_06825.
  Pyridoxine <=> Pyridoxal. Pyridoxine + NADP+ <=> Pyridoxal + NADPH + H+ (R01708, EC 1.1.1.65). Catalysed by pyridoxine 4-dehydrogenase: HEP87_02910, HEP87_09870, HEP87_48815, HEP87_55435.
  Pyridoxamine <=> Pyridoxal. Pyridoxamine + H2O + Oxygen <=> Pyridoxal + Ammonia + Hydrogen peroxide (R01710, EC 1.4.3.5). Catalysed by pyridoxamine 5'-phosphate oxidase: HEP87_24580, pdxH (HEP87_24795).
  Pyridoxine <=> Pyridoxal. Pyridoxine + Oxygen <=> Pyridoxal + Hydrogen peroxide (R01711, EC 1.4.3.5). Catalysed by pyridoxamine 5'-phosphate oxidase: HEP87_24580, pdxH.
  L-Homoserine <=> O-Phospho-L-homoserine. ATP + L-Homoserine <=> ADP + O-Phospho-L-homoserine (R01771, EC 2.7.1.39). Catalysed by homoserine kinase: thrB (HEP87_35340).
